Amino sugar and nucleotide sugar metabolism in Bifidobacterium longum subsp. infantis (strain 157F)
Subsystem of Path2Models BMID000000141719, a genome-scale metabolic model of Bifidobacterium longum subsp. infantis (strain 157F). It holds 24 reactions and 26 genes.
The model assigns no subsystems; reactions are grouped by the KEGG pathway of their KEGG reaction, so a group may be only a fragment of its pathway. Arrows are two-way because the pipeline did not curate directions.

1. UDP-glucose 4-epimerase, EC 5.1.3.2
   UDP-D-glucose(2-) <=> UDP-alpha-D-galactose  (intracellular)
   Genes: BLIF_1660 or BLIF_1688

2. UDP-glucose:alpha-D-galactose-1-phosphate uridylyltransferase, EC 2.7.7.12
   alpha-D-galactose 1-phosphate(2-) + UDP-D-glucose(2-) <=> alpha-D-glucose 1-phosphate(2-) + UDP-alpha-D-galactose  (intracellular)
   Genes: BLIF_0415 or BLIF_1689

3. alpha-D-Glucose 1-phosphate 1,6-phosphomutase, EC 5.4.2.10, 5.4.2.2, 5.4.2.5, 5.4.2.6, 5.4.2.8
   alpha-D-glucose 6-phosphate(2-) <=> alpha-D-glucose 1-phosphate(2-)  (intracellular)
   Genes: BLIF_1702

4. UTP:alpha-D-glucose-1-phosphate uridylyltransferase, EC 2.7.7.9
   H(+) + diphosphate(3-) + UDP-D-glucose(2-) <=> H(+) + UTP (3-) + alpha-D-glucose 1-phosphate(2-)  (intracellular)
   Genes: BLIF_1010

5. ATP:alpha-D-glucose-1-phosphate adenylyltransferase, EC 2.7.7.27
   H(+) + ATP + alpha-D-glucose 1-phosphate(2-) <=> diphosphate(3-) + ADP-D-glucose  (intracellular)
   Genes: BLIF_0789

6. UTP:N-acetyl-alpha-D-glucosamine-1-phosphate uridylyltransferase, EC 2.7.7.23
   H(+) + diphosphate(3-) + UDP-N-acetyl-alpha-D-glucosamine(2-) <=> H(+) + UTP (3-) + N-acetyl-alpha-D-glucosamine 1-phosphate(2-)  (intracellular)
   Genes: BLIF_0668

7. Acetyl-CoA:D-glucosamine-1-phosphate N-acetyltransferase, EC 2.3.1.157
   H(+) + CoA + N-acetyl-alpha-D-glucosamine 1-phosphate(2-) <=> acetyl-CoA(4-) + alpha-D-glucosamine 1-phosphate(1-)  (intracellular)
   Genes: BLIF_0668

8. acetyl-CoA:D-glucosamine-6-phosphate N-acetyltransferase, EC 2.3.1.4
   H(+) + CoA + N-acetyl-D-glucosamine 6-phosphate <=> acetyl-CoA(4-) + 2-ammonio-2-deoxy-D-glucopyranose 6-phosphate(1-)  (intracellular)
   Genes: BLIF_1298

9. L-glutamine:D-fructose-6-phosphate isomerase (deaminating), EC 2.6.1.16
   L-glutamine zwitterion + beta-D-fructofuranose 6-phosphate(2-) <=> 2-ammonio-2-deoxy-D-glucopyranose 6-phosphate(1-) + L-glutamate  (intracellular)
   Genes: BLIF_0454 or BLIF_1299 or BLIF_1934

10. D-glucosamine-6-phosphate aminohydrolase (ketol isomerizing), EC 3.5.99.6
   H2O + 2-ammonio-2-deoxy-D-glucopyranose 6-phosphate(1-) <=> NH4(+) + beta-D-fructofuranose 6-phosphate(2-)  (intracellular)
   Genes: BLIF_1299 or BLIF_1934 or BLIF_0454

11. alpha-D-Glucose 6-phosphate ketol-isomerase, EC 5.3.1.9
   beta-D-fructofuranose 6-phosphate(2-) <=> alpha-D-glucose 6-phosphate(2-)  (intracellular)
   Genes: BLIF_0328

12. ATP:alpha-D-glucose 6-phosphotransferase, EC 2.7.1.1, 2.7.1.2
   H(+) + alpha-D-glucose 6-phosphate(2-) + ADP <=> ATP + alpha-D-glucose  (intracellular)
   Genes: BLIF_1641 or BLIF_1447

13. Polyphosphate:D-glucose 6-phosphotransferase, EC 2.7.1.63
   an oligophosphate + alpha-D-glucose <=> an oligophosphate + alpha-D-glucose 6-phosphate(2-)  (intracellular)
   Genes: BLIF_1447 or BLIF_1641

14. ATP:D-fructose 6-phosphotransferase, EC 2.7.1.1, 2.7.1.4
   H(+) + ADP + beta-D-fructofuranose 6-phosphate(2-) <=> beta-D-fructofuranose + ATP  (intracellular)
   Genes: BLIF_1303

15. N-Acetyl-D-glucosamine-6-phosphate amidohydrolase, EC 3.5.1.25
   H2O + N-acetyl-D-glucosamine 6-phosphate <=> acetate + 2-ammonio-2-deoxy-D-glucopyranose 6-phosphate(1-)  (intracellular)
   Genes: BLIF_1298

16. D-Glucosamine 1-phosphate 1,6-phosphomutase, EC 5.4.2.10, 5.4.2.2
   alpha-D-glucosamine 1-phosphate(1-) <=> 2-ammonio-2-deoxy-D-glucopyranose 6-phosphate(1-)  (intracellular)
   Genes: BLIF_0441

17. UTP:alpha-D-galactose-1-phosphate uridylyltransferase, EC 2.7.7.10
   H(+) + diphosphate(3-) + UDP-alpha-D-galactose <=> H(+) + UTP (3-) + alpha-D-galactose 1-phosphate(2-)  (intracellular)
   Genes: BLIF_0415 or BLIF_1689

18. ATP:D-galactose 1-phosphotransferase, EC 2.7.1.6
   H(+) + alpha-D-galactose 1-phosphate(2-) + ADP <=> ATP + D-galactopyranose  (intracellular)
   Genes: BLIF_0416

19. Phosphoenolpyruvate:UDP-N-acetyl-D-glucosamine 1-carboxyvinyl-transferase, EC 2.5.1.7
   UDP-N-acetyl-alpha-D-glucosamine(2-) + phosphoenolpyruvate <=> UDP-N-acetyl-3-O-(1-carboxylatovinyl)-alpha-D-glucosamine + phosphate  (intracellular)
   Genes: BLIF_1840

20. UDP-N-acetylmuramate:NADP+ oxidoreductase, EC 1.1.1.158
   H(+) + NADH(2-) + UDP-N-acetyl-3-O-(1-carboxylatovinyl)-alpha-D-glucosamine <=> UDP-N-acetyl-alpha-D-muramate + NAD(+)  (intracellular)
   Genes: BLIF_1768

21. UDP-N-acetylmuramate:NADP+ oxidoreductase, EC 1.1.1.158
   H(+) + UDP-N-acetyl-3-O-(1-carboxylatovinyl)-alpha-D-glucosamine + NADPH <=> NADP(+) + UDP-N-acetyl-alpha-D-muramate  (intracellular)
   Genes: BLIF_1768

22. chitobiose N-acetylglucosaminohydrolase, EC 3.2.1.52
   N,N'-diacetylchitobiose + H2O <=> 2 N-acetyl-D-glucosamine  (intracellular)
   Genes: BLIF_0607

23. D-xylose xylohydrolase, EC 3.2.1.37
   H2O + 1,4-beta-D-Xylan <=> D-xylose + 1,4-beta-D-Xylan  (intracellular)
   Genes: BLIF_1621

24. alpha-L-arabinan arabinofuranohydrolase, EC 3.2.1.55
   H2O + Arabinan <=> L-arabinopyranose + Arabinan  (intracellular)
   Genes: BLIF_0087 or BLIF_0462 or BLIF_1718 or BLIF_1789